Organism: Mus musculus
Category: Metabolic
Propagated by homology from PW043838

Summary
A triglyceride (TG, triacylglycerol, TAG, or triacylglyceride) is an ester derived from glycerol and three fatty acids. Triglycerides are the main constituents of body fat in humans and other animals, as well as vegetable fat. They are also present in the blood to enable the bidirectional transference of adipose fat and blood glucose from the liver, and are a major component of human skin oils. (Wikipedia) De novo biosynthesis of triglycerides is also known as the phosphatidic acid pathway, and it is mainly associated with the liver and adipose tissue. All membrane-localized enzymes are coloured dark green in the image. First, dihydroxyacetone phosphate (or glycerone phosphate) from glycolysis is used by the cytosolic enzyme glycerol-3-phosphate dehydrogenase [NAD(+)] to synthesize sn-glycerol 3-phosphate. Second, the mitochondrial outer membrane enzyme glycerol-3-phosphate acyltransferase esterifies an acyl-group to the sn-1 position of sn-glycerol 3-phosphate to form 1-acyl-sn-glycerol 3-phosphate (lysophosphatidic acid or LPA). The next three steps are localized to the endoplasmic reticulum membrane. The enzyme 1-acyl-sn-glycerol-3-phosphate acyltransferase converts LPA into phosphatidic acid (1,2-diacyl-sn-glycerol 3-phosphate) by esterifying an acyl-group to the sn-2 position of the glycerol backbone. Next, magnesium-dependent phosphatidate phosphatase catalyzes the conversion of phosphatidic acid into diacylglycerol. Last, the enzyme diacylglycerol O-acyltransferase synthesizes triacylglycerol from diacylglycerol and a fatty acyl-CoA.

Reactions among these elements
1. Dihydroxyacetone phosphate + NADH => Glycerol 3-phosphate + NAD; catalysed by Glycerol-3-phosphate dehydrogenase [NAD(+)], cytoplasmic (Gpd1)
2. Isotetracosanoyl-CoA + Glycerol 3-phosphate => Coenzyme A + LysoPA(i-24:0/0:0); catalysed by Glycerol-3-phosphate acyltransferase (Gpam)
3. LysoPA(i-24:0/0:0) + Anteisoheneicosanoyl-CoA => Coenzyme A + PA(i-24:0/a-21:0); catalysed by 1-Acyl-sn-glycerol-3-phosphate acyltransferase
4. PA(i-24:0/a-21:0) + Water => DG(i-24:0/a-21:0/0:0) + Phosphate; catalysed by Phosphatidate phosphatase
5. DG(i-24:0/a-21:0/0:0) + Isotetradecanoyl-CoA => TG(i-24:0/a-21:0/i-14:0) + Coenzyme A; catalysed by Diacylglycerol O-acyltransferase

Proteins
Glycerol-3-phosphate dehydrogenase [NAD(+)], cytoplasmic (Gpd1, P13707)

Metabolites
Anteisoheneicosanoyl-CoA; Coenzyme A; DG(i-24:0/a-21:0/0:0); Dihydroxyacetone phosphate; Glycerol 3-phosphate; Hydrogen Ion; Isotetracosanoyl-CoA; Isotetradecanoyl-CoA; LysoPA(i-24:0/0:0); NAD; NADH; PA(i-24:0/a-21:0); Phosphate; TG(i-24:0/a-21:0/i-14:0); Water

Pathway: De Novo Triacylglycerol Biosynthesis TG(i-24:0/a-21:0/i-14:0) (PW151456)